SRR22360841_bin.2 (ParkinsonLab/Chicken_microbiome): Exchange and demand reactions
Organism: an organism or community that the file does not name
109 reactions.

Boundary reactions, extracellular space, both ways: Phosphate; Mn2+; Galactose; Co2+; Xylose; L-Arabinose; Thiamin; fe3; Ca2+; Fe2+; Na+; Cl-; K+; Mg; D-Mannose; Folate; Cellulose-e0; Urea; Zn2+; Cu2+; L-Lysine; L-Threonine; L-Methionine; L-Cysteine; L-Tryptophan; L-Isoleucine; L-Leucine; L-Phenylalanine; L-Tyrosine; L-Arginine; L-Alanine; L-Asparagine; L-Glutamate; Glycine; L-Serine; L-Proline; ocdca; Riboflavin; PAN; Choline; Sulfate; Sucrose; Glycerol; Maltohexaose; Maltooctaose; Maltoundecaose; Maltotridecaose; N-Acetyl-D-glucosamine; N-Acetyl-beta-D-glucosaminyl-1,6-(N-acetyl-beta-D-glucosaminyl-1,3)- N-acetyl-D-galactosaminyl-R; N-Acetyl-beta-D-glucosaminyl-1,3-N-acetyl-D-galactosaminyl-R.

Boundary reactions, extracellular space, leaves the system: D-Glucose; Heme; Maltose; Taurine; Ni2+; H+; Guanosine; Inosine; Adenosine; Cd2+; Xanthosine; Deoxyguanosine; Maltotetraose; D-Arabinose; TRHL; H2O; Xylan-b-1-4-e0; NH3; CO2; O2; 5-Methylthio-D-ribose; Acetate; Propionate; (R)-1,2-Propanediol; 1,2-Propanediol; Acetaldehyde; HCN; DMSO; Methyl sulfide; Ethanol; Formaldehyde; D-Glyceraldehyde; H2O2; H2S; H2; indol; Molybdate; Nitrous oxide; NO; Propanal; (CH3)3NO; MTTL; Methane; CO; Methanol; N2; hn; n-Butanol; Acetone; 1,3-Propanediol; D-Fructose; Succinate; Glycolaldehyde; L-Inositol; D-Ribose; CoA; Nitrite.

Boundary reactions, cytosol, leaves the system: p-Cresol; Biomass.